PHAs Metabolism in an organism or community that the file does not name
Subsystem of model_carveme (pg42876/Project_DraftModels), a genome-scale metabolic model of an organism or community that the file does not name. It holds 7 reactions.
The model file names no subsystems; reactions are grouped by the subsystem or pathway that their identifiers have in BiGG, VMH, KEGG or MetaCyc, so a group may be only a fragment of its pathway.

- (R)-Hydroxydecanoyl-CoA <-> Trans-Dec-2-enoyl-CoA + H2O in the cytosol. 3 hydroxyacyl Coa dehydratase   3R  3 hydroxydecanoyl CoA, no gene assigned.
- 3 Hydroxyhexadecanoyl CoA <-> H2O + Trans-Hexadec-2-enoyl-CoA in the cytosol. 3 hydroxyacyl Coa dehydratase   3R  3 hydroxyhexadecanoyl CoA, no gene assigned.
- (R)-Hydroxydecanoyl-CoA + H2O -> 3 hydroxydecanoic acid + CoA + H+ in the cytosol. R hydroxy acyl CoA thioesterase  C100, no gene assigned.
- 3 Hydroxyhexadecanoyl CoA + H2O -> 3 Hydroxyhexadecanoic acid + CoA + H+ in the cytosol. R hydroxy acyl CoA thioesterase  C160, no gene assigned.
- 3-Oxooctanoyl-CoA + H+ + NADPH <-> (R)-Hydroxyoctanoyl-CoA + NADP+ in the cytosol. 3R  3 Hydroxyacyl CoANADP oxidoreductase (EC 1.1.1.36), no gene assigned.
- (R)-Hydroxyoctanoyl-CoA <-> H2O + Trans-Oct-2-enoyl-CoA in the cytosol. 3 hydroxyacyl Coa dehydratase   3R  3 hydroxyoctanoyl CoA, no gene assigned.
- (R)-Hydroxyoctanoyl-CoA + H2O -> 3 hydroxyoctanoic acid + CoA + H+ in the cytosol. R hydroxy acyl CoA thioesterase  C80, no gene assigned.